KBase model GCF_000016085.1: Alanine, aspartate and glutamate metabolism
Organism: Chlorobium phaeovibrioides DSM 265
11 reactions and 14 genes.
The model file names no subsystems; reactions are grouped by the subsystem or pathway that their identifiers have in BiGG, VMH, KEGG or MetaCyc, so a group may be only a fragment of its pathway.

- H2O + O2 + L-Aspartate => NH3 + H2O2 + Oxaloacetate in the cytosol. L-Aspartic acid:oxygen oxidoreductase (deaminating) (EC 1.4.3.16, 1.4.3.2), encoded by CVIB_RS06255.
- 2-Oxoglutarate + L-Aspartate <=> L-Glutamate + Oxaloacetate in the cytosol. L-Aspartate:2-oxoglutarate aminotransferase (EC 2.6.1.1), encoded by CVIB_RS04355 and CVIB_RS03955.
- L-Glutamine + D-fructose-6-phosphate <=> L-Glutamate + D-Glucosamine phosphate in the cytosol. L-glutamine:D-fructose-6-phosphate isomerase (deaminating) (EC 2.6.1.16), encoded by CVIB_RS00735.
- ATP + NH3 + L-Glutamate => ADP + Phosphate + L-Glutamine + H+ in the cytosol. L-Glutamate:ammonia ligase (ADP-forming) (EC 6.3.1.2), encoded by CVIB_RS06375.
- H2O + ATP + L-Aspartate + L-Glutamine => PPi + AMP + L-Glutamate + 2 H+ + L-Asparagine in the cytosol. L-aspartate:L-glutamine amido-ligase (AMP-forming) (EC 6.3.5.4), encoded by CVIB_RS03300.
- NADP + 2 L-Glutamate <=> NADPH + 2-Oxoglutarate + L-Glutamine + H+ in the cytosol. L-Glutamate:NADP+ oxidoreductase (transaminating) (EC 1.4.1.13), encoded by CVIB_RS02855 and CVIB_RS07620 and CVIB_RS02860.
- H2O + L-Glutamine => NH3 + L-Glutamate in the cytosol. L-Glutamine amidohydrolase (EC 3.5.1.2, 3.5.1.38, 6.3.5.4), encoded by CVIB_RS06830.
- H2O + NAD + 4-Oxobutanoate => NADH + Succinate + 2 H+ in the cytosol. Succinate-semialdehyde:NAD+ oxidoreductase (EC 1.2.1.16, 1.2.1.24), encoded by CVIB_RS02120.
- H2O + NAD + L-Alanine <=> NADH + NH3 + Pyruvate + H+ in the cytosol. L-Alanine:NAD+ oxidoreductase (deaminating) (EC 1.4.1.1), encoded by CVIB_RS05960.
- ATP + L-Aspartate + Citrulline <=> PPi + AMP + 2 H+ + L-Argininosuccinate in the cytosol. L-Citrulline:L-aspartate ligase (AMP-forming) (EC 6.3.4.5), encoded by CVIB_RS04540.
- L-Argininosuccinate <=> L-Arginine + Fumarate in the cytosol. 2-(Nomega-L-arginino)succinate arginine-lyase (fumarate-forming) (EC 4.3.2.1), encoded by CVIB_RS04545.

Genes: CVIB_RS06255, CVIB_RS03300, CVIB_RS04545, CVIB_RS00735, CVIB_RS02120, CVIB_RS06375, CVIB_RS06830, CVIB_RS05960, CVIB_RS04355, CVIB_RS03955, CVIB_RS04540, CVIB_RS02855, CVIB_RS07620, CVIB_RS02860